One Carbon Pool by Folate (SMP0532223)

Organism: Neisseria elongata subsp. glycolytica ATCC 29315
Category: Metabolite Pathway / Metabolic
Propagated by homology from SMP0001750

Summary:
Dihydrofolic acid, a product of the folate biosynthesis pathway, can be metabolized by multiple enzymes. Dihydrofolic acid can be reduced by a NADP-driven dihydrofolate reductase resulting in a NADPH, hydrogen ion and folic acid. Dihydrofolic acid can also be reduced by an NADPH-driven dihydrofolate reductase resulting in a NADP and a tetrahydrofolic acid. Folic acid can also produce a tetrahydrofolic acid through a NADPH-driven dihydrofolate reductase. Dihydrofolic acid also interacts with 5-thymidylic acid through a thymidylate synthase resulting in the release of dUMP and 5,10-methylene-THF Tetrahydrofolic acid can be converted into 5,10-methylene-THF through two different reversible reactions. Tetrahydrofolic acid interacts with a S-Aminomethyldihydrolipoylprotein through a aminomethyltransferase resulting in the release of ammonia, a dihydrolipoylprotein and 5,10-Methylene-THF Tetrahydrofolic acid interacts with L-serine through a glycine hydroxymethyltransferase resulting in a glycine, water and 5,10-Methylene-THF. The compound 5,10-methylene-THF reacts with an NADPH dependent methylenetetrahydrofolate reductase [NAD(P)H] resulting in NADP and 5-Methyltetrahydrofolic acid. This compound interacts with homocysteine through a methionine synthase resulting in L-methionine and tetrahydrofolic acid. Tetrahydrofolic acid can be metabolized into 10-formyltetrahydrofolate through 4 different enzymes: 1.- Tetrahydrofolic acid interacts with FAICAR through a phosphoribosylaminoimidazolecarboxamide formyltransferase resulting in a 1-(5'-Phosphoribosyl)-5-amino-4-imidazolecarboxamide and a 10-formyltetrahydrofolate 2.-Tetrahydrofolic acid interacts with 5'-Phosphoribosyl-N-formylglycinamide through a phosphoribosylglycinamide formyltransferase 2 resulting in a Glycineamideribotide and a 10-formyltetrahydrofolate 3.-Tetrahydrofolic acid interacts with Formic acid through a formyltetrahydrofolate hydrolase resulting in water and a 10-formyltetrahydrofolate 4.-Tetrahydrofolic acid interacts with N-formylmethionyl-tRNA(fMet) through a 10-formyltetrahydrofolate:L-methionyl-tRNA(fMet) N-formyltransferase resulting in a L-methionyl-tRNA(Met) and a 10-formyltetrahydrofolate 10-formyltetrahydrofolate can interact with a hydrogen ion through a bifunctional 5,10-methylene-tetrahydrofolate dehydrogenase resulting in water and 5,10-methenyltetrahydrofolic acid. Tetrahydrofolic acid can be metabolized into 5,10-methenyltetrahydrofolic acid by reacting with a 5'-phosphoribosyl-a-N-formylglycineamidine through a phosphoribosylglycinamide formyltransferase 2 resulting in water, glycineamideribotide and 5,10-methenyltetrahydrofolic acid. The latter compound can either interact with water through an aminomethyltransferase resulting in a N5-Formyl-THF, or it can interact with a NADPH driven bifunctional 5,10-methylene-tetrahydrofolate dehydrogenase resulting in a NADP and 5,10-Methylene THF.